L_acidophilus_La_14 (BioSystemsUM/lab_models): Lysine biosynthesis
Organism: an organism or community that the file does not name
3 reactions and 4 genes.
The model file names no subsystems; reactions are grouped by the subsystem or pathway that their identifiers have in BiGG, VMH, KEGG or MetaCyc, so a group may be only a fragment of its pathway.

1. L-2,3,4,5-tetrahydrodipicolinate N2-acetyltransferase (THPAT), EC 2.3.1.-, 2.3.1.89
   Acetyl-CoA + H2O + 2,3,4,5-Tetrahydrodipicolinate → CoA + N-Acetyl-L-2-amino-6-oxopimelate  (cytoplasm)
   Genes: LA14_0876

2. E N-acetyl-L,L-diaminopimelate aminotransferase (ADAPAT), EC 2.6.1.-
   2-Oxoglutarate + N6-Acetyl-LL-2,6-diaminoheptanedioate ⇌ L-Glutamate + N-Acetyl-L-2-amino-6-oxopimelate  (cytoplasm)
   Genes: LA14_0880 or LA14_0955

3. N-acetyl-L,L-diaminopimelate deacetylase (DAPDA), EC 3.5.1.47
   H2O + N6-Acetyl-LL-2,6-diaminoheptanedioate → LL-2,6-Diaminoheptanedioate + Acetate  (cytoplasm)
   Genes: LA14_0877

Genes: LA14_0876, LA14_0880, LA14_0955, LA14_0877